One subsystem of halo_keggmodel_10 (Halo-GEM), a genome-scale metabolic model of an organism that the file does not name: 19 reactions and 19 genes.

1. 1-(5-phospho-D-ribosyl)-ATP:diphosphate phospho-alpha-D-ribosyl-transferase, EC 2.4.2.17
   Diphosphate + 1-(5-Phospho-D-ribosyl)-ATP <-> ATP + 5-Phospho-alpha-D-ribose 1-diphosphate  (system)
   Genes: g0382 or g0426
   Note: Included by getKEGGModelFromOrganism (using HMMs)

2. 4-imidazolone-5-propanoate amidohydrolase, EC 3.5.2.7
   H2O + 4-Imidazolone-5-propanoate <-> N-Formimino-L-glutamate  (system)
   Genes: g0494
   Note: Included by getKEGGModelFromOrganism (using HMMs)

3. N-Formimino-L-glutamate formiminohydrolase, EC 3.5.3.8
   H2O + N-Formimino-L-glutamate <-> L-Glutamate + Formamide  (system)
   Genes: g0495
   Note: Included by getKEGGModelFromOrganism (using HMMs)

4. 5-Amino-2-oxopentanoate:2-oxoglutarate aminotransferase, EC 2.6.1.9
   2-Oxoglutarate + L-Histidinol phosphate <-> L-Glutamate + 3-(Imidazol-4-yl)-2-oxopropyl phosphate  (system)
   Genes: g2636 or g1277
   Note: Included by getKEGGModelFromOrganism (using HMMs)

5. Imidazole-glycerol-3-phosphate synthase, EC 2.4.2.-, 4.1.3.-
   L-Glutamine + N-(5'-Phospho-D-1'-ribulosylformimino)-5-amino-1-(5''-phospho-D-ribosyl)-4-imidazolecarboxamide <-> L-Glutamate + D-erythro-1-(Imidazol-4-yl)glycerol 3-phosphate + 1-(5'-Phosphoribosyl)-5-amino-4-imidazolecarboxamide  (system)
   Genes: g1268 or g1266
   Note: Included by getKEGGModelFromOrganism (using HMMs)

6. D-erythro-1-(Imidazol-4-yl)glycerol 3-phosphate hydro-lyase, EC 4.2.1.19
   D-erythro-1-(Imidazol-4-yl)glycerol 3-phosphate <-> H2O + 3-(Imidazol-4-yl)-2-oxopropyl phosphate  (system)
   Genes: g1265
   Note: Included by getKEGGModelFromOrganism (using HMMs)

7. 4,5-Dihydro-4-oxo-5-imidazolepropanoate hydro-lyase, EC 4.2.1.49
   4-Imidazolone-5-propanoate <-> H2O + Urocanate  (system)
   Genes: g0496
   Note: Included by getKEGGModelFromOrganism (using HMMs)

8. L-histidine ammonia-lyase (urocanate-forming), EC 4.3.1.3
   L-Histidine <-> Ammonia + Urocanate  (system)
   Genes: g0497
   Note: Included by getKEGGModelFromOrganism (using HMMs)

9. L-histidinol-phosphate phosphohydrolase, EC 3.1.3.15
   H2O + L-Histidinol phosphate <-> Orthophosphate + L-Histidinol  (system)
   Genes: g1265
   Note: Included by getKEGGModelFromOrganism (using HMMs)

10. L-Histidinol:NAD+ oxidoreductase, EC 1.1.1.23
   NAD+ + L-Histidinol <-> NADH + H+ + L-Histidinal  (system)
   Genes: g0381
   Note: Included by getKEGGModelFromOrganism (using HMMs)

11. L-histidinal:NAD+ oxidoreductase, EC 1.1.1.23
   H2O + NAD+ + L-Histidinal <-> NADH + H+ + L-Histidine  (system)
   Genes: g0381
   Note: Included by getKEGGModelFromOrganism (using HMMs)

12. Phosphoribosyl-ATP pyrophosphohydrolase, EC 3.6.1.31
   H2O + 1-(5-Phospho-D-ribosyl)-ATP <-> Diphosphate + Phosphoribosyl-AMP  (system)
   Genes: g3860 or g1196
   Note: Included by getKEGGModelFromOrganism (using HMMs)

13. 1-(5-phospho-D-ribosyl)-AMP 1,6-hydrolase, EC 3.5.4.19
   H2O + Phosphoribosyl-AMP <-> 5-(5-Phospho-D-ribosylaminoformimino)-1-(5-phosphoribosyl)-imidazole-4-carboxamide  (system)
   Genes: g3860
   Note: Included by getKEGGModelFromOrganism (using HMMs)

14. N-(5'-phospho-D-ribosylformimino)-5-amino-1- (5''-phospho-D-ribosyl)-4-imidazolecarboxamide ketol-isomerase;, EC 5.3.1.16
   5-(5-Phospho-D-ribosylaminoformimino)-1-(5-phosphoribosyl)-imidazole-4-carboxamide <-> N-(5'-Phospho-D-1'-ribulosylformimino)-5-amino-1-(5''-phospho-D-ribosyl)-4-imidazolecarboxamide  (system)
   Genes: g1267
   Note: Included by getKEGGModelFromOrganism (using HMMs)

15. Imidazole acetaldehyde:NAD+ oxidoreductase, EC 1.2.1.3
   H2O + NAD+ + Imidazole-4-acetaldehyde -> NADH + H+ + Imidazole-4-acetate  (system)
   Genes: g1006
   Note: Included by getKEGGModelFromOrganism (using HMMs)

16. N-methylhistamine:oxygen oxidoreductase (deaminating), EC 1.4.3.4, 1.4.3.22
   H2O + Oxygen + N-Methylhistamine -> Ammonia + Hydrogen peroxide + Methylimidazole acetaldehyde  (system)
   Genes: g2083
   Note: Included by getKEGGModelFromOrganism (using HMMs)

17. 3-Methylimidazole acetaldehyde:NAD+ oxidoreductase, EC 1.2.1.5
   H2O + NAD+ + Methylimidazole acetaldehyde -> NADH + H+ + Methylimidazoleacetic acid  (system)
   Genes: g1006
   Note: Included by getKEGGModelFromOrganism (using HMMs)

18. hercynine,gamma-L-glutamyl-L-cysteine:oxygen oxidoreductase [gamma-L-glutamyl-S-(hercyn-2-yl)-L-cysteine S-oxide-forming], EC 1.14.99.50
   Oxygen + gamma-L-Glutamyl-L-cysteine + Hercynine -> H2O + gamma-L-Glutamyl-S-(hercyn-2-yl)-L-cysteine S-oxide  (system)
   Genes: g1617
   Note: Included by getKEGGModelFromOrganism (using HMMs)

19. S-gamma-glutamyl hercynylcysteine S-oxide amidohydrolase, EC 3.5.1.118
   H2O + gamma-L-Glutamyl-S-(hercyn-2-yl)-L-cysteine S-oxide -> L-Glutamate + S-(Hercyn-2-yl)-L-cysteine S-oxide  (system)
   Genes: g3256
   Note: Included by getKEGGModelFromOrganism (using HMMs)

Subsystem: Histidine metabolism